A KEGG organism pathway
Organism: Clostridium botulinum E3 (Prokaryotes > Bacteria > Clostridia > Clostridium)
Projected from a reference pathway through KEGG orthologs, so not all of it need apply to this organism.

Interactions and regulation (reference wiring, genes placed by orthology)
- ptsP activates CLH_1241 [ptsH] by phosphorylation.
- CLH_1241 [ptsH] activates ptbA, nagE, CLH_1955 [scrA]/CLH_3237 [scrA], CLH_1429 [bglF]/CLH_2694 [bglF], the complex of treP + ptbA, the complex of CLH_1420 [celB] + CLH_1416 [celA] + CLH_1417 [celC], the complex of CLH_1316 [manZ] + CLH_1315 [manY] + CLH_1314 [manX], the complex of CLH_2883 [agaV] + CLH_2881 [agaE] + CLH_2882 [agaW] + CLH_2878 [agaF], CLH_2878 [agaF], the complex of CLH_0384 [srlE]/CLH_0385 [srlE] + CLH_0386 [srlB] + CLH_0383 [srlA], the complex of CLH_3018 [ulaA]/CLH_3325 [ulaA] + CLH_3019 [ulaC]/CLH_3327 [ulaC] + CLH_3017 [ulaB]/CLH_3326 [ulaB] and CLH_3174 [ptsG] by phosphorylation.
- ptbA is linked to D-Glucose 6-phosphate (relation type not given).
- The complex of CLH_1316 [manZ] + CLH_1315 [manY] + CLH_1314 [manX] is linked to D-Mannose 6-phosphate (relation type not given).
- CLH_3174 [ptsG] is linked to D-Glucose 6-phosphate (relation type not given).
- nagE is linked to N-Acetyl-D-glucosamine 6-phosphate (relation type not given).
- ptbA is linked to Maltose 6'-phosphate/D-Glucose 6-phosphate (relation type not given).
- CLH_1429 [bglF]/CLH_2694 [bglF] is linked to Arbutin 6-phosphate/Salicin 6-phosphate (relation type not given).
- CLH_1955 [scrA]/CLH_3237 [scrA] is linked to Sucrose 6-phosphate (relation type not given).
- ptbA is linked to Arbutin 6-phosphate/Salicin 6-phosphate/6-Phospho-beta-D-glucosyl-(1,4)-D-glucose (relation type not given).
- CLH_2878 [agaF] is linked to D-Galactosamine 6-phosphate (relation type not given).
- The complex of CLH_2883 [agaV] + CLH_2881 [agaE] + CLH_2882 [agaW] + CLH_2878 [agaF] is linked to N-Acetyl-D-galactosamine 6-phosphate (relation type not given).
- ptbA is linked to N-Acetylmuramic acid 6-phosphate (relation type not given).
- The complex of treP + ptbA is linked to alpha,alpha'-Trehalose 6-phosphate (relation type not given).
- The complex of CLH_0384 [srlE]/CLH_0385 [srlE] + CLH_0386 [srlB] + CLH_0383 [srlA] is linked to Sorbitol 6-phosphate (relation type not given).
- The complex of CLH_3018 [ulaA]/CLH_3325 [ulaA] + CLH_3019 [ulaC]/CLH_3327 [ulaC] + CLH_3017 [ulaB]/CLH_3326 [ulaB] is linked to L-Ascorbate 6-phosphate (relation type not given).
- The complex of CLH_1420 [celB] + CLH_1416 [celA] + CLH_1417 [celC] is linked to N,N'-Diacetylchitobiose 6'-phosphate/6-Phospho-beta-D-glucosyl-(1,4)-D-glucose (relation type not given).
- CLH_1241 [ptsH] activates CLH_2044 [fruA] by phosphorylation.
- D-Glucose is linked to ptbA (relation type not given).
- D-Mannose is linked to the complex of CLH_1316 [manZ] + CLH_1315 [manY] + CLH_1314 [manX] (relation type not given).
- pfkB is linked to beta-D-Fructose 1,6-bisphosphate (relation type not given).
- N-Acetyl-D-glucosamine is linked to nagE (relation type not given).
- Maltose/D-Glucose is linked to ptbA (relation type not given).
- D-Glucose/D-Glucoside is linked to CLH_3174 [ptsG] (relation type not given).
- Sucrose is linked to CLH_1955 [scrA]/CLH_3237 [scrA] (relation type not given).
- Arbutin/Salicin is linked to CLH_1429 [bglF]/CLH_2694 [bglF] (relation type not given).
- Arbutin/Salicin/Cellobiose is linked to ptbA (relation type not given).
- N-Acetyl-D-galactosamine is linked to the complex of CLH_2883 [agaV] + CLH_2881 [agaE] + CLH_2882 [agaW] + CLH_2878 [agaF] (relation type not given).
- D-Galactosamine is linked to CLH_2878 [agaF] (relation type not given).
- alpha,alpha-Trehalose is linked to the complex of treP + ptbA (relation type not given).
- N-Acetylmuramate is linked to ptbA (relation type not given).
- D-Sorbitol is linked to the complex of CLH_0384 [srlE]/CLH_0385 [srlE] + CLH_0386 [srlB] + CLH_0383 [srlA] (relation type not given).
- Ascorbate is linked to the complex of CLH_3018 [ulaA]/CLH_3325 [ulaA] + CLH_3019 [ulaC]/CLH_3327 [ulaC] + CLH_3017 [ulaB]/CLH_3326 [ulaB] (relation type not given).
- Cellobiose/Chitobiose is linked to the complex of CLH_1420 [celB] + CLH_1416 [celA] + CLH_1417 [celC] (relation type not given).

Genes
- ptsP (CLH_0286): phosphoenolpyruvate-protein phosphotransferase [K08483; EC 2.7.3.9]
- CLH_1241: phosphocarrier, HPr family [K02784]
- CLH_3174: PTS system, glucose-like IIB component [K20118; EC 2.7.1.199]
- ptbA (CLH_3173): PTS system, glucose subfamily, IIA component [K02777; EC 2.7.1.-]
- nagE (CLH_0682): pts system, N-acetylglucosamine-specific iibc component [K02804; EC 2.7.1.193]
- CLH_0316: pts system, iibc component [K20108; EC 2.7.1.208]
- CLH_1955: PTS system, glucose-like IIB component [K02810; EC 2.7.1.211]
- CLH_3237: pts system, sucrose-specific iibc component [K02810; EC 2.7.1.211]
- CLH_1429: PTS system, beta-glucoside-specific IIABC component [K02757; EC 2.7.1.-]
- CLH_2694: phosphotransferase system, EIIC [K02757; EC 2.7.1.-]
- treP (CLH_1686): pts system, trehalose-specific iibc component [K02819; EC 2.7.1.201]
- CLH_1417: PTS system, lactose/cellobiose-specific family, IIA component [K02759; EC 2.7.1.196, 2.7.1.205]
- CLH_1416: PTS system, lactose/cellobiose-specific family, IIB component [K02760; EC 2.7.1.196, 2.7.1.205]
- CLH_1420: PTS system, lactose/cellobiose family IIC component [K02761]
- CLH_1314: PTS system, mannose/fructose/sorbose family, IIB component [K02794; EC 2.7.1.191]
- CLH_1315: PTS system sorbose-specific iic component [K02795]
- CLH_1316: PTS system, mannose/fructose/sorbose family, IID component [K02796]
- CLH_2878: PTS system fructose IIA component [K02744; EC 2.7.1.-]
- CLH_2883: PTS system, mannose/fructose/sorbose family, IIB component [K02745; EC 2.7.1.-]
- CLH_2882: PTS system sorbose-specific iic component [K02746]
- CLH_2881: PTS system mannose/fructose/sorbose family IID component [K02747]
- CLH_0386: PTS system, glucitol/sorbitol-specific, IIA component [K02781; EC 2.7.1.198]
- CLH_0384: glucitol/sorbitol-specific phosphotransferase enzyme iib component [K02782; EC 2.7.1.198]
- CLH_0385: PTS system, glucitol/sorbitol-specific, IIBC component [K02782; EC 2.7.1.198]
- CLH_0383: PTS system, glucitol/sorbitol-specific, IIC component [K02783]
- CLH_3019: phosphoenolpyruvate-dependent sugar phosphotransferase system, EIIA component [K02821; EC 2.7.1.194]
- CLH_3327: phosphoenolpyruvate-dependent sugar phosphotransferase system, EIIA 2 [K02821; EC 2.7.1.194]
- CLH_3017: putative PTS system, L-Ascorbate family, IIB component [K02822; EC 2.7.1.194]
- CLH_3326: PTS sysytem, mannitol-specific enzyme II, B component [K02822; EC 2.7.1.194]
- CLH_3018: ascorbate-specific PTS system enzyme IIC [K03475]
- CLH_3325: ascorbate-specific PTS system enzyme IIC [K03475]
- CLH_2044: heat-responsive suppressor HrsA [K02770; EC 2.7.1.202]
- pfkB (CLH_2045): 1-phosphofructokinase [K00882; EC 2.7.1.56]

This pathway is Phosphotransferase system (PTS) - Clostridium botulinum E3.
KEGG pathway cbt02060
Class: Environmental Information Processing > Membrane transport
